Cardiolipin Biosynthesis CL(a-13:0/a-13:0/i-21:0/i-24:0)[rac] (SMP0356443)

Organism: Homo sapiens
Category: Metabolite Pathway / Metabolic

Description:
Cardiolipin (CL) is an important component of the inner mitochondrial membrane where it constitutes about 20% of the total lipid composition. It is essential for the optimal function of numerous enzymes that are involved in mitochondrial energy metabolism (Wikipedia). Cardiolipin biosynthesis occurs mainly in the mitochondria, but there also exists an alternative synthesis route for CDP-diacylglycerol that takes place in the endoplasmic reticulum. This second route may supplement this pathway. All membrane-localized enzymes are coloured dark green in the image. First, dihydroxyacetone phosphate (or glycerone phosphate) from glycolysis is used by the cytosolic enzyme glycerol-3-phosphate dehydrogenase [NAD(+)] to synthesize sn-glycerol 3-phosphate. Second, the mitochondrial outer membrane enzyme glycerol-3-phosphate acyltransferase esterifies an acyl-group to the sn-1 position of sn-glycerol 3-phosphate to form 1-acyl-sn-glycerol 3-phosphate (lysophosphatidic acid or LPA). Third, the enzyme 1-acyl-sn-glycerol-3-phosphate acyltransferase converts LPA into phosphatidic acid (PA or 1,2-diacyl-sn-glycerol 3-phosphate) by esterifying an acyl-group to the sn-2 position of the glycerol backbone. PA is then transferred to the inner mitochondrial membrane to continue cardiolipin synthesis. Fourth, magnesium-dependent phosphatidate cytidylyltransferase catalyzes the conversion of PA into CDP-diacylglycerol. Fifth, CDP-diacylglycerol--glycerol-3-phosphate 3-phosphatidyltransferase synthesizes phosphatidylglycerophosphate (PGP). Sixth, phosphatidylglycerophosphatase and protein-tyrosine phosphatase dephosphorylates PGP to form phosphatidylglycerol (PG). Last, cardiolipin synthase catalyzes the synthesis of cardiolipin by transferring a phosphatidyl group from a second CDP-diacylglycerol to PG. It requires a divalent metal cation cofactor.

Proteins:
Glycerol-3-phosphate dehydrogenase [NAD(+)], cytoplasmic (GPD1, P21695); 1-Acyl-sn-glycerol-3-phosphate acyltransferase epsilon (AGPAT5, Q9NUQ2); Phosphatidate cytidylyltransferase 2 (CDS2, O95674); CDP-diacylglycerol--glycerol-3-phosphate 3-phosphatidyltransferase, mitochondrial (PGS1, Q32NB8); Phosphatidylglycerophosphatase and protein-tyrosine phosphatase 1 (PTPMT1, Q8WUK0); Cardiolipin synthase (CRLS1, Q9UJA2); Glycerol-3-phosphate acyltransferase

Genes in the diagram:
GPAM

Metabolites:
Anteisotridecanoyl-CoA; CDP-DG(a-13:0/a-13:0); CDP-DG(i-21:0/i-24:0); Coenzyme A; Cytidine monophosphate; Cytidine triphosphate; Dihydroxyacetone phosphate; Glycerol 3-phosphate; Hydrogen Ion; LysoPA(a-13:0/0:0); NAD; NADH; PA(a-13:0/a-13:0); PG(16:0/16:0); PGP(a-13:0/a-13:0); Phosphate; Pyrophosphate; Water

Reactions among these elements:
1. Dihydroxyacetone phosphate + NADH => Glycerol 3-phosphate + NAD; enzyme: Glycerol-3-phosphate dehydrogenase [NAD(+)], cytoplasmic (GPD1)
2. Anteisotridecanoyl-CoA + Glycerol 3-phosphate => Coenzyme A + LysoPA(a-13:0/0:0); enzyme: Glycerol-3-phosphate acyltransferase (GPAM)
3. LysoPA(a-13:0/0:0) + Anteisotridecanoyl-CoA => PA(a-13:0/a-13:0) + Coenzyme A; enzyme: 1-Acyl-sn-glycerol-3-phosphate acyltransferase epsilon (AGPAT5)
4. Cytidine triphosphate + PA(a-13:0/a-13:0) => Pyrophosphate + CDP-DG(a-13:0/a-13:0); enzyme: Phosphatidate cytidylyltransferase 2 (CDS2)
5. CDP-DG(a-13:0/a-13:0) + Glycerol 3-phosphate => PGP(a-13:0/a-13:0) + Cytidine monophosphate; enzyme: CDP-diacylglycerol--glycerol-3-phosphate 3-phosphatidyltransferase, mitochondrial (PGS1)

References:
PMID 16678169, PMID 21173190, PMID 22409430, PMID 16460752, PMID 24549054, PMID 7772607, PMID 14702039, PMID 17974005